ROS detoxification in Staphylococcus aureus M1198
Subsystem of AGORA2 Staphylococcus aureus M1198, a genome-scale metabolic model of Staphylococcus aureus M1198, version 2.01. It holds 3 reactions and 8 genes.

1. Superoxide Dismutase (SPODM), EC 1.15.1.1
   2 H+ + 2 superoxide -> Hydrogen peroxide + O2  (cytosol)
   Genes: (U73_RS13880 or U73_RS07230) or (U73_RS13880 or U73_RS07230)

2. hydrogen peroxide reductase (thioredoxin) (THIORDXi), EC 1.11.1.7
   Hydrogen peroxide + Reduced thioredoxin -> 2 H2O + Oxidized thioredoxin  (cytosol)
   Genes: U73_RS17150 or U73_RS12400 or U73_RS17180 or U73_RS05220 or U73_RS09485

3. Hydrogen-Peroxide:Hydrogen-Peroxide Oxidoreductase Ec:1.11.1.6 (r0010)
   2 Hydrogen peroxide -> 2 H2O + O2  (cytosol)
   Genes: U73_RS06180

Genes: U73_RS13880, U73_RS07230, U73_RS17150, U73_RS12400, U73_RS17180, U73_RS05220, U73_RS09485, U73_RS06180